# Biosynthesis of secondary metabolites - Polynucleobacter arcticus (part 1 of 2)
KEGG pathway pard01110
Organism: Polynucleobacter arcticus (Prokaryotes > Bacteria > Betaproteobacteria > Polynucleobacter)
Genes are placed on KEGG's reference pathway by orthology. The organism may not use every step.
Class: Pathway map

Valine/isoleucine biosynthesis, pyruvate => valine / 2-oxobutanoate => isoleucine (module M00019, complete in this genome)
Step 1: Pyruvate <=> (S)-2-Acetolactate. (S)-2-Acetolactate + CO2 <=> 2 Pyruvate (R00226, EC 2.2.1.6). Catalysed by acetolactate synthase I/II/III large subunit: DN92_04520; acetolactate synthase I/III small subunit: DN92_04525.
Step 2: (S)-2-Acetolactate <=> 3-Hydroxy-3-methyl-2-oxobutanoic acid (R05071, EC 1.1.1.86). Catalysed by ketol-acid reductoisomerase: DN92_04530.
Step 3: 3-Hydroxy-3-methyl-2-oxobutanoic acid <=> (R)-2,3-Dihydroxy-3-methylbutanoate. (R)-2,3-Dihydroxy-3-methylbutanoate + NADP+ <=> 3-Hydroxy-3-methyl-2-oxobutanoic acid + NADPH + H+ (R04440, EC 1.1.1.86). Catalysed by ketol-acid reductoisomerase: DN92_04530.
  Alternative to steps 2-3: (S)-2-Acetolactate => (R)-2,3-Dihydroxy-3-methylbutanoate. (R)-2,3-Dihydroxy-3-methylbutanoate + NADP+ <=> (S)-2-Acetolactate + NADPH + H+ (R04439, EC 1.1.1.86). Catalysed by ketol-acid reductoisomerase: DN92_04530.
Step 4: (R)-2,3-Dihydroxy-3-methylbutanoate <=> 3-Methyl-2-oxobutanoic acid. (R)-2,3-Dihydroxy-3-methylbutanoate <=> 3-Methyl-2-oxobutanoic acid + H2O (R04441, EC 4.2.1.9). Catalysed by dihydroxy-acid dehydratase: ilvD (DN92_02380).
Step 5: 3-Methyl-2-oxobutanoic acid <=> L-Valine. L-Valine + 2-Oxoglutarate <=> 3-Methyl-2-oxobutanoic acid + L-Glutamate (R01214, EC 2.6.1.42). Catalysed by branched-chain amino acid aminotransferase: DN92_09335.
Step 6: New starting compound: 2-Oxobutanoate <=> (S)-2-Aceto-2-hydroxybutanoate. Pyruvate + 2-Oxobutanoate <=> (S)-2-Aceto-2-hydroxybutanoate + CO2 (R08648, EC 2.2.1.6). Catalysed by acetolactate synthase I/II/III large subunit: DN92_04520; acetolactate synthase I/III small subunit: DN92_04525.
Step 7: (S)-2-Aceto-2-hydroxybutanoate <=> (R)-3-Hydroxy-3-methyl-2-oxopentanoate (R05069, EC 1.1.1.86). Catalysed by ketol-acid reductoisomerase: DN92_04530.
Step 8: (R)-3-Hydroxy-3-methyl-2-oxopentanoate <=> (R)-2,3-Dihydroxy-3-methylpentanoate. (R)-2,3-Dihydroxy-3-methylpentanoate + NADP+ <=> (R)-3-Hydroxy-3-methyl-2-oxopentanoate + NADPH + H+ (R05068, EC 1.1.1.86). Catalysed by ketol-acid reductoisomerase: DN92_04530.
Step 9: (R)-2,3-Dihydroxy-3-methylpentanoate <=> (S)-3-Methyl-2-oxopentanoic acid. (R)-2,3-Dihydroxy-3-methylpentanoate <=> (S)-3-Methyl-2-oxopentanoic acid + H2O (R05070, EC 4.2.1.9). Catalysed by dihydroxy-acid dehydratase: ilvD.
Step 10: (S)-3-Methyl-2-oxopentanoic acid <=> L-Isoleucine. L-Isoleucine + 2-Oxoglutarate <=> (S)-3-Methyl-2-oxopentanoic acid + L-Glutamate (R02199, EC 2.6.1.42). Catalysed by branched-chain amino acid aminotransferase: DN92_09335.

Histidine biosynthesis, PRPP => histidine (module M00026, complete in this genome)
Step 1: 5-Phospho-alpha-D-ribose 1-diphosphate <=> 1-(5-Phospho-D-ribosyl)-ATP. 1-(5-Phospho-D-ribosyl)-ATP + Diphosphate <=> ATP + 5-Phospho-alpha-D-ribose 1-diphosphate (R01071, EC 2.4.2.17). Catalysed by ATP phosphoribosyltransferase: DN92_00535; ATP phosphoribosyltransferase regulatory subunit: DN92_06345.
Step 2: 1-(5-Phospho-D-ribosyl)-ATP <=> Phosphoribosyl-AMP. 1-(5-Phospho-D-ribosyl)-ATP + H2O <=> Phosphoribosyl-AMP + Diphosphate (R04035, EC 3.6.1.31). Catalysed by phosphoribosyl-ATP pyrophosphohydrolase: DN92_00585.
Step 3: Phosphoribosyl-AMP <=> 5-(5-Phospho-D-ribosylaminoformimino)-1-(5-phosphoribosyl)-imidazole-4-carboxamide. Phosphoribosyl-AMP + H2O <=> 5-(5-Phospho-D-ribosylaminoformimino)-1-(5-phosphoribosyl)-imidazole-4-carboxamide (R04037, EC 3.5.4.19). Catalysed by phosphoribosyl-AMP cyclohydrolase: DN92_00580.
Step 4: 5-(5-Phospho-D-ribosylaminoformimino)-1-(5-phosphoribosyl)-imidazole-4-carboxamide <=> N-(5'-Phospho-D-1'-ribulosylformimino)-5-amino-1-(5''-phospho-D-ribosyl)-4-imidazolecarboxamide (R04640, EC 5.3.1.16). Catalysed by phosphoribosylformimino-5-aminoimidazole carboxamide ribotide isomerase: DN92_00560.
Step 5: N-(5'-Phospho-D-1'-ribulosylformimino)-5-amino-1-(5''-phospho-D-ribosyl)-4-imidazolecarboxamide <=> D-erythro-1-(Imidazol-4-yl)glycerol 3-phosphate. N-(5'-Phospho-D-1'-ribulosylformimino)-5-amino-1-(5''-phospho-D-ribosyl)-4-imidazolecarboxamide + L-Glutamine <=> D-erythro-1-(Imidazol-4-yl)glycerol 3-phosphate + 1-(5'-Phosphoribosyl)-5-amino-4-imidazolecarboxamide + L-Glutamate (R04558, EC 4.3.2.10). Catalysed by imidazole glycerol-phosphate synthase subunit HisF: DN92_00565; imidazole glycerol-phosphate synthase subunit HisH: DN92_00555.
Step 6: D-erythro-1-(Imidazol-4-yl)glycerol 3-phosphate <=> 3-(Imidazol-4-yl)-2-oxopropyl phosphate. D-erythro-1-(Imidazol-4-yl)glycerol 3-phosphate <=> 3-(Imidazol-4-yl)-2-oxopropyl phosphate + H2O (R03457, EC 4.2.1.19). Catalysed by imidazoleglycerol-phosphate dehydratase: DN92_00550.
Step 7: 3-(Imidazol-4-yl)-2-oxopropyl phosphate <=> L-Histidinol phosphate. L-Histidinol phosphate + 2-Oxoglutarate <=> 3-(Imidazol-4-yl)-2-oxopropyl phosphate + L-Glutamate (R03243, EC 2.6.1.9). Catalysed by histidinol-phosphate aminotransferase: DN92_00545, DN92_08260.
Step 8: L-Histidinol phosphate <=> L-Histidinol. L-Histidinol phosphate + H2O <=> L-Histidinol + Orthophosphate (R03013, EC 3.1.3.15). Catalysed by histidinol-phosphatase: DN92_09090.
Step 9: L-Histidinol <=> L-Histidinal. L-Histidinol + NAD+ <=> L-Histidinal + NADH + H+ (R03012, EC 1.1.1.23). Catalysed by histidinol dehydrogenase: hisD (DN92_00540).
Step 10: L-Histidinal <=> L-Histidine. L-Histidinal + H2O + NAD+ <=> L-Histidine + NADH + H+ (R01163, EC 1.1.1.23). Catalysed by histidinol dehydrogenase: hisD.

Heme biosynthesis, plants and bacteria, glutamate => heme (module M00121, complete in this genome)
Step 1: L-Glutamate <=> L-Glutamyl-tRNA(Glu). tRNA(Glu) + L-Glutamate + ATP <=> L-Glutamyl-tRNA(Glu) + Diphosphate + AMP (R05578, EC 6.1.1.17). Catalysed by glutamyl-tRNA synthetase: DN92_05555.
Step 2: L-Glutamyl-tRNA(Glu) <=> (S)-4-Amino-5-oxopentanoate. L-Glutamyl-tRNA(Glu) + NADPH + H+ <=> (S)-4-Amino-5-oxopentanoate + tRNA(Glu) + NADP+ (R04109, EC 1.2.1.70). Catalysed by glutamyl-tRNA reductase: DN92_00695.
Step 3: (S)-4-Amino-5-oxopentanoate <=> 5-Aminolevulinate. 5-Aminolevulinate <=> (S)-4-Amino-5-oxopentanoate (R02272, EC 5.4.3.8). Catalysed by glutamate-1-semialdehyde 2,1-aminomutase: hemL (DN92_01220).
Step 4: 5-Aminolevulinate <=> Porphobilinogen. 2 5-Aminolevulinate <=> Porphobilinogen + 2 H2O (R00036, EC 4.2.1.24). Catalysed by porphobilinogen synthase: DN92_00420.
Step 5: Porphobilinogen <=> Hydroxymethylbilane. 4 Porphobilinogen + H2O <=> Hydroxymethylbilane + 4 Ammonia (R00084, EC 2.5.1.61). Catalysed by hydroxymethylbilane synthase: DN92_02500.
Step 6: Hydroxymethylbilane <=> Uroporphyrinogen III. Hydroxymethylbilane <=> Uroporphyrinogen III + H2O (R03165, EC 4.2.1.75). Catalysed by uroporphyrinogen-III synthase: DN92_02495.
Step 7: Uroporphyrinogen III <=> Coproporphyrinogen III. Uroporphyrinogen III <=> Coproporphyrinogen III + 4 CO2 (R03197, EC 4.1.1.37). Catalysed by uroporphyrinogen decarboxylase: DN92_00095.
Step 8: Coproporphyrinogen III <=> Protoporphyrinogen IX. Coproporphyrinogen III + Oxygen <=> Protoporphyrinogen IX + 2 CO2 + 2 H2O (R03220, EC 1.3.3.3). Catalysed by coproporphyrinogen III oxidase: DN92_02700.
Step 9: Protoporphyrinogen IX => Protoporphyrin. Protoporphyrinogen IX + 3 Acceptor <=> Protoporphyrin + 3 Reduced acceptor (R12605, EC 1.3.99.-). Catalysed by protoporphyrinogen IX oxidase: DN92_01205.
Step 10: Protoporphyrin <=> Heme. Protoporphyrin + Fe2+ <=> Heme + 2 H+ (R00310, EC 4.98.1.1). Catalysed by protoporphyrin/coproporphyrin ferrochelatase: DN92_09125.

Shikimate pathway, phosphoenolpyruvate + erythrose-4P => chorismate (module M00022, complete in this genome)
Step 1: Phosphoenolpyruvate + D-Erythrose 4-phosphate <=> 2-Dehydro-3-deoxy-D-arabino-heptonate 7-phosphate. Phosphoenolpyruvate + D-Erythrose 4-phosphate + H2O <=> 2-Dehydro-3-deoxy-D-arabino-heptonate 7-phosphate + Orthophosphate (R01826, EC 2.5.1.54). Catalysed by 3-deoxy-7-phosphoheptulonate synthase: DN92_09165.
Step 2: 2-Dehydro-3-deoxy-D-arabino-heptonate 7-phosphate <=> 3-Dehydroquinate. 2-Dehydro-3-deoxy-D-arabino-heptonate 7-phosphate <=> 3-Dehydroquinate + Orthophosphate (R03083, EC 4.2.3.4). Catalysed by 3-dehydroquinate synthase: DN92_00445.
Step 3: 3-Dehydroquinate <=> 3-Dehydroshikimate. 3-Dehydroquinate <=> 3-Dehydroshikimate + H2O (R03084, EC 4.2.1.10). Catalysed by 3-dehydroquinate dehydratase II: aroQ (DN92_01075).
Step 4: 3-Dehydroshikimate <=> Shikimate. Shikimate + NADP+ <=> 3-Dehydroshikimate + NADPH + H+ (R02413, EC 1.1.1.25). Catalysed by shikimate dehydrogenase: DN92_01105.
Step 5: Shikimate <=> Shikimate 3-phosphate. ATP + Shikimate <=> ADP + Shikimate 3-phosphate (R02412, EC 2.7.1.71). Catalysed by shikimate kinase: DN92_00450.
Step 6: Shikimate 3-phosphate <=> 5-O-(1-Carboxyvinyl)-3-phosphoshikimate. Phosphoenolpyruvate + Shikimate 3-phosphate <=> Orthophosphate + 5-O-(1-Carboxyvinyl)-3-phosphoshikimate (R03460, EC 2.5.1.19). Catalysed by 3-phosphoshikimate 1-carboxyvinyltransferase: aroA (DN92_08250).
Step 7: 5-O-(1-Carboxyvinyl)-3-phosphoshikimate <=> Chorismate. 5-O-(1-Carboxyvinyl)-3-phosphoshikimate <=> Chorismate + Orthophosphate (R01714, EC 4.2.3.5). Catalysed by chorismate synthase: DN92_06135.

Tryptophan biosynthesis, chorismate => tryptophan (module M00023, complete in this genome)
Step 1: Chorismate <=> Anthranilate. Chorismate + Ammonia <=> Anthranilate + Pyruvate + H2O (R00985, EC 4.1.3.27). Catalysed by anthranilate synthase component I: DN92_00760; anthranilate synthase component II: DN92_00755. Alternatively: Chorismate + L-Glutamine <=> Anthranilate + Pyruvate + L-Glutamate (R00986, EC 4.1.3.27). Catalysed by anthranilate synthase component I: DN92_00760; anthranilate synthase component II: DN92_00755.
Step 2: Anthranilate <=> N-(5-Phospho-D-ribosyl)anthranilate. N-(5-Phospho-D-ribosyl)anthranilate + Diphosphate <=> Anthranilate + 5-Phospho-alpha-D-ribose 1-diphosphate (R01073, EC 2.4.2.18). Catalysed by anthranilate phosphoribosyltransferase: trpD (DN92_00750).
Step 3: N-(5-Phospho-D-ribosyl)anthranilate <=> 1-(2-Carboxyphenylamino)-1-deoxy-D-ribulose 5-phosphate (R03509, EC 5.3.1.24). Catalysed by phosphoribosylanthranilate isomerase: DN92_05315.
Step 4: 1-(2-Carboxyphenylamino)-1-deoxy-D-ribulose 5-phosphate <=> Indoleglycerol phosphate. 1-(2-Carboxyphenylamino)-1-deoxy-D-ribulose 5-phosphate <=> Indoleglycerol phosphate + CO2 + H2O (R03508, EC 4.1.1.48). Catalysed by indole-3-glycerol phosphate synthase: DN92_00745.
Step 5: Indoleglycerol phosphate <=> L-Tryptophan. L-Serine + Indoleglycerol phosphate <=> L-Tryptophan + D-Glyceraldehyde 3-phosphate + H2O (R02722, EC 4.2.1.20). Catalysed by tryptophan synthase alpha chain: DN92_05325; tryptophan synthase beta chain: trpB (DN92_05320).

Glyoxylate cycle (module M00012, complete in this genome)
Step 1: Acetyl-CoA + Oxaloacetate <=> Citrate. Citrate + CoA <=> Acetyl-CoA + H2O + Oxaloacetate (R00351, EC 2.3.3.1). Catalysed by citrate synthase: gltA (DN92_05275).
Step 2: Citrate <=> cis-Aconitate. Citrate <=> cis-Aconitate + H2O (R01325, EC 4.2.1.3). Catalysed by aconitate hydratase 2 / 2-methylisocitrate dehydratase: DN92_05585.
Step 3: cis-Aconitate <=> Isocitrate. Isocitrate <=> cis-Aconitate + H2O (R01900, EC 4.2.1.3). Catalysed by aconitate hydratase 2 / 2-methylisocitrate dehydratase: DN92_05585.
Step 4: Isocitrate <=> Glyoxylate. Isocitrate <=> Succinate + Glyoxylate (R00479, EC 4.1.3.1). Catalysed by isocitrate/methylisocitrate lyase: DN92_07710.
Step 5: Acetyl-CoA + Glyoxylate <=> (S)-Malate. (S)-Malate + CoA <=> Acetyl-CoA + H2O + Glyoxylate (R00472, EC 2.3.3.9). Catalysed by malate synthase: DN92_06335.
Step 6: (S)-Malate <=> Oxaloacetate. (S)-Malate + NAD+ <=> Oxaloacetate + NADH + H+ (R00342, EC 1.1.1.37). Catalysed by malate dehydrogenase: DN92_05240.

Threonine biosynthesis, aspartate => homoserine => threonine (module M00018, complete in this genome)
Step 1: L-Aspartate <=> 4-Phospho-L-aspartate. ATP + L-Aspartate <=> ADP + 4-Phospho-L-aspartate (R00480, EC 2.7.2.4). Catalysed by aspartate kinase: DN92_05925.
Step 2: 4-Phospho-L-aspartate <=> L-Aspartate 4-semialdehyde. L-Aspartate 4-semialdehyde + Orthophosphate + NADP+ <=> 4-Phospho-L-aspartate + NADPH + H+ (R02291, EC 1.2.1.11). Catalysed by aspartate-semialdehyde dehydrogenase: asd (DN92_05300).
Step 3: L-Aspartate 4-semialdehyde <=> L-Homoserine. L-Homoserine + NAD+ <=> L-Aspartate 4-semialdehyde + NADH + H+ (R01773, EC 1.1.1.3). Catalysed by homoserine dehydrogenase: DN92_07815. Alternatively: L-Homoserine + NADP+ <=> L-Aspartate 4-semialdehyde + NADPH + H+ (R01775, EC 1.1.1.3). Catalysed by homoserine dehydrogenase: DN92_07815.
Step 4: L-Homoserine <=> O-Phospho-L-homoserine. ATP + L-Homoserine <=> ADP + O-Phospho-L-homoserine (R01771, EC 2.7.1.39). Catalysed by homoserine kinase type II: DN92_08880.
Step 5: O-Phospho-L-homoserine <=> L-Threonine. O-Phospho-L-homoserine + H2O <=> L-Threonine + Orthophosphate (R01466, EC 4.2.3.1). Catalysed by threonine synthase: DN92_07810.

Lycopene biosynthesis, geranylgeranyl-PP => lycopene (module M00097, complete in this genome)
Step 1: Geranylgeranyl diphosphate <=> Prephytoene diphosphate. 2 Geranylgeranyl diphosphate <=> Diphosphate + Prephytoene diphosphate (R02065, EC 2.5.1.32). Catalysed by 15-cis-phytoene synthase: DN92_08745.
Step 2: Prephytoene diphosphate <=> 15-cis-Phytoene. Prephytoene diphosphate <=> Diphosphate + 15-cis-Phytoene (R04218, EC 2.5.1.32). Catalysed by 15-cis-phytoene synthase: DN92_08745.
Step 3: 15-cis-Phytoene <=> 15,9'-dicis-Phytofluene. Reaction R09653. No gene is listed for this step.
Step 4: 15,9'-dicis-Phytofluene <=> 9,15,9'-tricis-zeta-Carotene. Reaction R09654. No gene is listed for this step.
Step 5: 9,15,9'-tricis-zeta-Carotene <=> 9,9'-dicis-zeta-Carotene. Reaction R09655. No gene is listed for this step.
Step 6: 9,9'-dicis-zeta-Carotene <=> 7,9,9'-tricis-Neurosporene. Reaction R09656. No gene is listed for this step.
Step 7: 7,9,9'-tricis-Neurosporene <=> 7,9,7',9'-tetracis-Lycopene. Reaction R09658. No gene is listed for this step.
Step 8: 7,9,7',9'-tetracis-Lycopene <=> Lycopene. Reaction R07512. No gene is listed for this step.
Step 9: From the product of step 2: 15-cis-Phytoene <=> all-trans-Phytofluene. 15-cis-Phytoene + Acceptor <=> all-trans-Phytofluene + Reduced acceptor (R09692, EC 1.3.99.28, 1.3.99.29, 1.3.99.31). Catalysed by phytoene desaturase: DN92_08750.
Step 10: all-trans-Phytofluene <=> all-trans-zeta-Carotene. all-trans-Phytofluene + Acceptor <=> all-trans-zeta-Carotene + Reduced acceptor (R04787, EC 1.3.99.28, 1.3.99.29, 1.3.99.31). Catalysed by phytoene desaturase: DN92_08750.
Step 11: all-trans-zeta-Carotene <=> all-trans-Neurosporene. all-trans-zeta-Carotene + Reduced acceptor + Oxygen <=> all-trans-Neurosporene + 2 H2O + Acceptor (R04798, EC 1.3.99.26, 1.3.99.28, 1.3.99.31). Catalysed by phytoene desaturase: DN92_08750.
Step 12: all-trans-Neurosporene <=> Lycopene. all-trans-Neurosporene + Reduced acceptor + Oxygen <=> Lycopene + Acceptor + 2 H2O (R04800, EC 1.3.99.26, 1.3.99.31). Catalysed by phytoene desaturase: DN92_08750.

Leucine biosynthesis, 2-oxoisovalerate => 2-oxoisocaproate (module M00432, complete in this genome)
Step 1: 3-Methyl-2-oxobutanoic acid + Acetyl-CoA <=> alpha-Isopropylmalate. alpha-Isopropylmalate + CoA <=> Acetyl-CoA + 3-Methyl-2-oxobutanoic acid + H2O (R01213, EC 2.3.3.13). Catalysed by 2-isopropylmalate synthase: DN92_04545.
Step 2: alpha-Isopropylmalate <=> (2R,3S)-3-Isopropylmalate. alpha-Isopropylmalate <=> 2-Isopropylmaleate + H2O (R03968, EC 4.2.1.33). Catalysed by 3-isopropylmalate/(R)-2-methylmalate dehydratase large subunit: leuC (DN92_05280); 3-isopropylmalate/(R)-2-methylmalate dehydratase small subunit: leuD (DN92_05290). Then: (2R,3S)-3-Isopropylmalate <=> 2-Isopropylmaleate + H2O (R04001, EC 4.2.1.33). Catalysed by 3-isopropylmalate/(R)-2-methylmalate dehydratase large subunit: leuC; 3-isopropylmalate/(R)-2-methylmalate dehydratase small subunit: leuD.
Step 3: (2R,3S)-3-Isopropylmalate => 4-Methyl-2-oxopentanoate. (2R,3S)-3-Isopropylmalate + NAD+ <=> (2S)-2-Isopropyl-3-oxosuccinate + NADH + H+ (R04426, EC 1.1.1.85). Catalysed by 3-isopropylmalate dehydrogenase: leuB (DN92_05295). Then: 4-Methyl-2-oxopentanoate + CO2 <=> (2S)-2-Isopropyl-3-oxosuccinate (R01652). Non-enzymatic.

dTDP-L-Rha biosynthesis, Glc-1P => dTDP-L-Rha (module M00793, complete in this genome)
Step 1: D-Glucose 1-phosphate <=> dTDP-glucose. dTTP + D-Glucose 1-phosphate <=> Diphosphate + dTDP-glucose (R02328, EC 2.7.7.24). Catalysed by glucose-1-phosphate thymidylyltransferase: rfbA (DN92_01295).
Step 2: dTDP-glucose <=> dTDP-4-oxo-6-deoxy-D-glucose. dTDP-glucose <=> dTDP-4-oxo-6-deoxy-D-glucose + H2O (R06513, EC 4.2.1.46). Catalysed by dTDP-glucose 4,6-dehydratase: rfbB (DN92_01285).
Step 3: dTDP-4-oxo-6-deoxy-D-glucose <=> dTDP-4-dehydro-beta-L-rhamnose (R06514, EC 5.1.3.13). Catalysed by dTDP-4-dehydrorhamnose 3,5-epimerase: rfbC (DN92_01300), rfbC (DN92_01640).
Step 4: dTDP-4-dehydro-beta-L-rhamnose <=> dTDP-L-rhamnose. dTDP-L-rhamnose + NADP+ <=> dTDP-4-dehydro-beta-L-rhamnose + NADPH + H+ (R02777, EC 1.1.1.133). Catalysed by dTDP-4-dehydrorhamnose reductase: rfbD (DN92_01290).

Phenylalanine biosynthesis, chorismate => phenylpyruvate => phenylalanine (module M00024, complete in this genome)
Step 1: Chorismate <=> Prephenate (R01715, EC 5.4.99.5). Catalysed by chorismate mutase / prephenate dehydratase: DN92_08265.
Step 2: Prephenate <=> Phenylpyruvate. Prephenate <=> Phenylpyruvate + H2O + CO2 (R01373, EC 4.2.1.51). Catalysed by chorismate mutase / prephenate dehydratase: DN92_08265.
Step 3: Phenylpyruvate <=> L-Phenylalanine. L-Phenylalanine + 2-Oxoglutarate <=> Phenylpyruvate + L-Glutamate (R00694, EC 2.6.1.57, 2.6.1.9). Catalysed by histidinol-phosphate aminotransferase: DN92_00545, DN92_08260; aromatic-amino-acid transaminase: DN92_07665.

Riboflavin biosynthesis, plants and bacteria, GTP => riboflavin/FMN/FAD (module M00125, partly present)
Step 1: GTP <=> 2,5-Diamino-6-(5-phospho-D-ribosylamino)pyrimidin-4(3H)-one. GTP + 4 H2O <=> Formate + 2,5-Diamino-6-(5-phospho-D-ribosylamino)pyrimidin-4(3H)-one + 2 Orthophosphate (R00425, EC 3.5.4.25). Catalysed by GTP cyclohydrolase II: ribA (DN92_03585); 3,4-dihydroxy 2-butanone 4-phosphate synthase / GTP cyclohydrolase II: ribB (DN92_01350).
Step 2: 2,5-Diamino-6-(5-phospho-D-ribosylamino)pyrimidin-4(3H)-one <=> 5-Amino-6-(5'-phosphoribosylamino)uracil. 2,5-Diamino-6-(5-phospho-D-ribosylamino)pyrimidin-4(3H)-one + H2O <=> 5-Amino-6-(5'-phosphoribosylamino)uracil + Ammonia (R03459, EC 3.5.4.26). Catalysed by diaminohydroxyphosphoribosylaminopyrimidine deaminase / 5-amino-6-(5-phosphoribosylamino)uracil reductase: ribD (DN92_01370).
Step 3: 5-Amino-6-(5'-phosphoribosylamino)uracil <=> 5-Amino-6-(5'-phospho-D-ribitylamino)uracil. 5-Amino-6-(5'-phospho-D-ribitylamino)uracil + NADP+ <=> 5-Amino-6-(5'-phosphoribosylamino)uracil + NADPH + H+ (R03458, EC 1.1.1.193). Catalysed by diaminohydroxyphosphoribosylaminopyrimidine deaminase / 5-amino-6-(5-phosphoribosylamino)uracil reductase: ribD.
Step 4: 5-Amino-6-(5'-phospho-D-ribitylamino)uracil <=> 5-Amino-6-(1-D-ribitylamino)uracil. Reaction R07280. No gene is listed for this step.
Step 5: New starting compound: D-Ribulose 5-phosphate <=> L-3,4-Dihydroxybutan-2-one 4-phosphate. D-Ribulose 5-phosphate <=> L-3,4-Dihydroxybutan-2-one 4-phosphate + Formate (R07281, EC 4.1.99.12). Catalysed by 3,4-dihydroxy 2-butanone 4-phosphate synthase / GTP cyclohydrolase II: ribB.
Step 6: 5-Amino-6-(1-D-ribitylamino)uracil + L-3,4-Dihydroxybutan-2-one 4-phosphate <=> 6,7-Dimethyl-8-(D-ribityl)lumazine. 5-Amino-6-(1-D-ribitylamino)uracil + L-3,4-Dihydroxybutan-2-one 4-phosphate <=> 6,7-Dimethyl-8-(D-ribityl)lumazine + 2 H2O + Orthophosphate (R04457, EC 2.5.1.78). Catalysed by 6,7-dimethyl-8-ribityllumazine synthase: DN92_01345.
Step 7: 6,7-Dimethyl-8-(D-ribityl)lumazine <=> Riboflavin. 2 6,7-Dimethyl-8-(D-ribityl)lumazine <=> Riboflavin + 5-Amino-6-(1-D-ribitylamino)uracil (R00066, EC 2.5.1.9). Catalysed by riboflavin synthase: DN92_01375.
Step 8: Riboflavin <=> FMN. ATP + Riboflavin <=> ADP + FMN (R00549, EC 2.7.1.26). Catalysed by riboflavin kinase / FMN adenylyltransferase: DN92_08985.
Step 9: FMN <=> FAD. ATP + FMN <=> Diphosphate + FAD (R00161, EC 2.7.7.2). Catalysed by riboflavin kinase / FMN adenylyltransferase: DN92_08985.

Ubiquinone biosynthesis, prokaryotes, chorismate (+ polyprenyl-PP) => ubiquinol (module M00117, partly present)
Step 1: Chorismate <=> 4-Hydroxybenzoate. 4-Hydroxybenzoate + Pyruvate <=> Chorismate (R01302, EC 4.1.3.40). Catalysed by chorismate lyase: DN92_02490.
Step 2: 4-Hydroxybenzoate + all-trans-Polyprenyl diphosphate <=> 4-Hydroxy-3-polyprenylbenzoate. all-trans-Polyprenyl diphosphate + 4-Hydroxybenzoate <=> 4-Hydroxy-3-polyprenylbenzoate + Diphosphate (R05000, EC 2.5.1.39). Catalysed by 4-hydroxybenzoate polyprenyltransferase: DN92_09200.
Step 3: 4-Hydroxy-3-polyprenylbenzoate <=> 2-Polyprenylphenol. Reaction R04985. No gene is listed for this step.
Step 4: 2-Polyprenylphenol <=> 2-Polyprenyl-6-hydroxyphenol. 2-Polyprenylphenol + NADPH + H+ + Oxygen <=> 2-Polyprenyl-6-hydroxyphenol + NADP+ + H2O (R08768, EC 1.14.13.240). Catalysed by 2-polyprenylphenol 6-hydroxylase: DN92_00725.
Step 5: 2-Polyprenyl-6-hydroxyphenol <=> 2-Polyprenyl-6-methoxyphenol. 2-Polyprenyl-6-hydroxyphenol + S-Adenosyl-L-methionine <=> 2-Polyprenyl-6-methoxyphenol + S-Adenosyl-L-homocysteine (R08769, EC 2.1.1.222). Catalysed by 2-polyprenyl-6-hydroxyphenyl methylase / 3-demethylubiquinone-9 3-methyltransferase: DN92_08285.
Step 6: 2-Polyprenyl-6-methoxyphenol <=> 2-Methoxy-6-all-trans-polyprenyl-1,4-benzoquinol. 2-Polyprenyl-6-methoxyphenol + Oxygen <=> 2-Methoxy-6-all-trans-polyprenyl-1,4-benzoquinol + H2O (R12658, EC 1.14.13.-). Catalysed by 2-octaprenyl-6-methoxyphenol hydroxylase: DN92_09550.
Step 7: 2-Methoxy-6-all-trans-polyprenyl-1,4-benzoquinol <=> 5-Methoxy-2-methyl-3-(all-trans-polyprenyl)benzene-1,4-diol. S-Adenosyl-L-methionine + 2-Methoxy-6-all-trans-polyprenyl-1,4-benzoquinol <=> S-Adenosyl-L-homocysteine + 5-Methoxy-2-methyl-3-(all-trans-polyprenyl)benzene-1,4-diol (R09737, EC 2.1.1.201). Catalysed by demethylmenaquinone methyltransferase / 2-methoxy-6-polyprenyl-1,4-benzoquinol methylase: DN92_09670.
Step 8: 5-Methoxy-2-methyl-3-(all-trans-polyprenyl)benzene-1,4-diol <=> 3-Demethylubiquinol. 5-Methoxy-2-methyl-3-(all-trans-polyprenyl)benzene-1,4-diol + Reduced acceptor + Oxygen <=> 3-Demethylubiquinol + Acceptor + H2O (R12067, EC 1.14.99.60). Catalysed by 3-demethoxyubiquinol 3-hydroxylase: DN92_00810.
Step 9: 3-Demethylubiquinol <=> Ubiquinol. S-Adenosyl-L-methionine + 3-Demethylubiquinol <=> S-Adenosyl-L-homocysteine + Ubiquinol (R12657, EC 2.1.1.64). Catalysed by 2-polyprenyl-6-hydroxyphenyl methylase / 3-demethylubiquinone-9 3-methyltransferase: DN92_08285.

C5 isoprenoid biosynthesis, non-mevalonate pathway (module M00096, partly present)
Step 1: D-Glyceraldehyde 3-phosphate + Pyruvate <=> 1-Deoxy-D-xylulose 5-phosphate. Pyruvate + D-Glyceraldehyde 3-phosphate <=> 1-Deoxy-D-xylulose 5-phosphate + CO2 (R05636, EC 2.2.1.7). Catalysed by 1-deoxy-D-xylulose-5-phosphate synthase: DN92_08840.
Step 2: 1-Deoxy-D-xylulose 5-phosphate <=> 2-C-Methyl-D-erythritol 4-phosphate. 2-C-Methyl-D-erythritol 4-phosphate + NADP+ <=> 1-Deoxy-D-xylulose 5-phosphate + NADPH + H+ (R05688, EC 1.1.1.267). Catalysed by 1-deoxy-D-xylulose-5-phosphate reductoisomerase: DN92_07300.
Step 3: 2-C-Methyl-D-erythritol 4-phosphate <=> 4-(Cytidine 5'-diphospho)-2-C-methyl-D-erythritol. 2-C-Methyl-D-erythritol 4-phosphate + CTP <=> 4-(Cytidine 5'-diphospho)-2-C-methyl-D-erythritol + Diphosphate (R05633, EC 2.7.7.60). Catalysed by 2-C-methyl-D-erythritol 4-phosphate cytidylyltransferase: DN92_05650.
Step 4: 4-(Cytidine 5'-diphospho)-2-C-methyl-D-erythritol <=> 2-Phospho-4-(cytidine 5'-diphospho)-2-C-methyl-D-erythritol. 4-(Cytidine 5'-diphospho)-2-C-methyl-D-erythritol + ATP <=> 2-Phospho-4-(cytidine 5'-diphospho)-2-C-methyl-D-erythritol + ADP (R05634, EC 2.7.1.148). Catalysed by 4-diphosphocytidyl-2-C-methyl-D-erythritol kinase: DN92_09780.
Step 5: 2-Phospho-4-(cytidine 5'-diphospho)-2-C-methyl-D-erythritol <=> 2-C-Methyl-D-erythritol 2,4-cyclodiphosphate. 2-Phospho-4-(cytidine 5'-diphospho)-2-C-methyl-D-erythritol <=> 2-C-Methyl-D-erythritol 2,4-cyclodiphosphate + CMP (R05637, EC 4.6.1.12). Catalysed by 2-C-methyl-D-erythritol 2,4-cyclodiphosphate synthase: DN92_05645.
Step 6: 2-C-Methyl-D-erythritol 2,4-cyclodiphosphate <=> 1-Hydroxy-2-methyl-2-butenyl 4-diphosphate. 2-C-Methyl-D-erythritol 2,4-cyclodiphosphate + 2 Reduced ferredoxin <=> 1-Hydroxy-2-methyl-2-butenyl 4-diphosphate + H2O + 2 Oxidized ferredoxin (R08689, EC 1.17.7.1). Catalysed by (E)-4-hydroxy-3-methylbut-2-enyl-diphosphate synthase: ispG (DN92_06390). Alternatively: 1-Hydroxy-2-methyl-2-butenyl 4-diphosphate + H2O + Oxidized flavodoxin <=> 2-C-Methyl-D-erythritol 2,4-cyclodiphosphate + Reduced flavodoxin (R10859, EC 1.17.7.3). Catalysed by (E)-4-hydroxy-3-methylbut-2-enyl-diphosphate synthase: ispG.
Step 7: 1-Hydroxy-2-methyl-2-butenyl 4-diphosphate <=> Isopentenyl diphosphate. 1-Hydroxy-2-methyl-2-butenyl 4-diphosphate + 2 Reduced ferredoxin + 2 H+ <=> Isopentenyl diphosphate + 2 Oxidized ferredoxin + H2O (R05884, EC 1.17.7.4). Catalysed by 4-hydroxy-3-methylbut-2-en-1-yl diphosphate reductase: DN92_08945.
Step 8: Isopentenyl diphosphate <=> Dimethylallyl diphosphate. Reaction R01123. No gene is listed for this step.

Lysine biosynthesis, DAP aminotransferase pathway, aspartate => lysine (module M00527, partly present)
Step 1: L-Aspartate <=> 4-Phospho-L-aspartate. Reaction R00480 (DN92_05925), as in step 1 of module M00018.
Step 2: 4-Phospho-L-aspartate <=> L-Aspartate 4-semialdehyde. Reaction R02291 (asd), as in step 2 of module M00018.
Step 3: L-Aspartate 4-semialdehyde <=> (2S,4S)-4-Hydroxy-2,3,4,5-tetrahydrodipicolinate. L-Aspartate 4-semialdehyde + Pyruvate <=> (2S,4S)-4-Hydroxy-2,3,4,5-tetrahydrodipicolinate + H2O (R10147, EC 4.3.3.7). Catalysed by 4-hydroxy-tetrahydrodipicolinate synthase: DN92_06000, DN92_08530.
Step 4: (2S,4S)-4-Hydroxy-2,3,4,5-tetrahydrodipicolinate <=> 2,3,4,5-Tetrahydrodipicolinate. 2,3,4,5-Tetrahydrodipicolinate + NAD+ + H2O <=> (2S,4S)-4-Hydroxy-2,3,4,5-tetrahydrodipicolinate + NADH + H+ (R04198, EC 1.17.1.8). Catalysed by 4-hydroxy-tetrahydrodipicolinate reductase: DN92_01180. Alternatively: 2,3,4,5-Tetrahydrodipicolinate + NADP+ + H2O <=> (2S,4S)-4-Hydroxy-2,3,4,5-tetrahydrodipicolinate + NADPH + H+ (R04199, EC 1.17.1.8). Catalysed by 4-hydroxy-tetrahydrodipicolinate reductase: DN92_01180.
Step 5: 2,3,4,5-Tetrahydrodipicolinate <=> LL-2,6-Diaminoheptanedioate. Reaction R07613. No gene is listed for this step.
Step 6: LL-2,6-Diaminoheptanedioate <=> meso-2,6-Diaminoheptanedioate (R02735, EC 5.1.1.7). Catalysed by diaminopimelate epimerase: DN92_10230.
Step 7: meso-2,6-Diaminoheptanedioate <=> L-Lysine. meso-2,6-Diaminoheptanedioate <=> L-Lysine + CO2 (R00451, EC 4.1.1.20). Catalysed by diaminopimelate decarboxylase: lysA (DN92_00435).

Pantothenate biosynthesis, valine/L-aspartate => pantothenate (module M00119, partly present)
Step 1: L-Valine <=> 3-Methyl-2-oxobutanoic acid. Reaction R01214 (DN92_09335), as in step 5 of module M00019.
Step 2: 3-Methyl-2-oxobutanoic acid <=> 2-Dehydropantoate. 5,10-Methylenetetrahydrofolate + 3-Methyl-2-oxobutanoic acid + H2O <=> Tetrahydrofolate + 2-Dehydropantoate (R01226, EC 2.1.2.11). Catalysed by 3-methyl-2-oxobutanoate hydroxymethyltransferase: panB (DN92_09105).
Step 3: 2-Dehydropantoate <=> (R)-Pantoate. (R)-Pantoate + NADP+ <=> 2-Dehydropantoate + NADPH + H+ (R02472, EC 1.1.1.169). Catalysed by 2-dehydropantoate 2-reductase: DN92_00970.
Step 4: New starting compound: L-Aspartate <=> beta-Alanine. Reaction R00489. No gene is listed for this step.
Step 5: (R)-Pantoate + beta-Alanine <=> Pantothenate. ATP + (R)-Pantoate + beta-Alanine <=> AMP + Diphosphate + Pantothenate (R02473, EC 6.3.2.1). Catalysed by pantoate--beta-alanine ligase: DN92_02555.

Ornithine-ammonia cycle (module M00978, partly present)
Step 1: Ammonia <=> L-Glutamine. Reaction R00253. No gene is listed for this step.
Step 2: L-Glutamine <=> Carbamoyl phosphate. 2 ATP + L-Glutamine + HCO3- + H2O <=> 2 ADP + Orthophosphate + L-Glutamate + Carbamoyl phosphate (R00575, EC 6.3.5.5). Catalysed by carbamoyl-phosphate synthase large subunit: carB (DN92_04740); carbamoyl-phosphate synthase small subunit: DN92_04735.
Step 3: Carbamoyl phosphate <=> L-Citrulline. Carbamoyl phosphate + L-Ornithine <=> Orthophosphate + L-Citrulline (R01398, EC 2.1.3.3). Catalysed by ornithine carbamoyltransferase: argF (DN92_09045).
Step 4: L-Citrulline <=> N-(L-Arginino)succinate. ATP + L-Citrulline + L-Aspartate <=> AMP + Diphosphate + N-(L-Arginino)succinate (R01954, EC 6.3.4.5). Catalysed by argininosuccinate synthase: DN92_09040.
Step 5: N-(L-Arginino)succinate <=> L-Arginine. N-(L-Arginino)succinate <=> Fumarate + L-Arginine (R01086, EC 4.3.2.1). Catalysed by argininosuccinate lyase: argH (DN92_02505).
Step 6: L-Arginine <=> CO2 + Ammonia. Reaction R13308. No gene is listed for this step.

C10-C20 isoprenoid biosynthesis, bacteria (module M00364, partly present)
Step 1: Dimethylallyl diphosphate + Isopentenyl diphosphate <=> Geranyl diphosphate. Dimethylallyl diphosphate + Isopentenyl diphosphate <=> Diphosphate + Geranyl diphosphate (R01658, EC 2.5.1.1). Catalysed by farnesyl diphosphate synthase: DN92_08845; geranylgeranyl diphosphate synthase, type I: DN92_08755.
Step 2: Geranyl diphosphate + Isopentenyl diphosphate <=> trans,trans-Farnesyl diphosphate. Geranyl diphosphate + Isopentenyl diphosphate <=> Diphosphate + trans,trans-Farnesyl diphosphate (R02003, EC 2.5.1.10). Catalysed by farnesyl diphosphate synthase: DN92_08845; geranylgeranyl diphosphate synthase, type I: DN92_08755.
Step 3: trans,trans-Farnesyl diphosphate + Isopentenyl diphosphate <=> Geranylgeranyl diphosphate. trans,trans-Farnesyl diphosphate + Isopentenyl diphosphate <=> Diphosphate + Geranylgeranyl diphosphate (R02061, EC 2.5.1.29). Catalysed by geranylgeranyl diphosphate synthase, type I: DN92_08755.

Zeaxanthin biosynthesis, lycopene => beta-carotene => zeaxanthin (module M01045, partly present)
Step 1: Lycopene <=> gamma-Carotene (R05341, EC 5.5.1.19). Catalysed by lycopene beta-cyclase: DN92_08740.
Step 2: gamma-Carotene <=> beta-Carotene (R03824, EC 5.5.1.19). Catalysed by lycopene beta-cyclase: DN92_08740.
Step 3: beta-Carotene <=> beta-Cryptoxanthin. Reaction R07558. No gene is listed for this step.
Step 4: beta-Cryptoxanthin <=> Zeaxanthin. Reaction R07559. No gene is listed for this step.

Further reactions
  trans,trans-Farnesyl diphosphate <=> Presqualene diphosphate. 2 trans,trans-Farnesyl diphosphate <=> Diphosphate + Presqualene diphosphate (R00702, EC 2.5.1.96). Catalysed by 4,4'-diapophytoene synthase: DN92_00960.
  Acetyl-CoA <=> Acetoacetyl-CoA. 2 Acetyl-CoA <=> CoA + Acetoacetyl-CoA (R00238, EC 2.3.1.9). Catalysed by acetyl-CoA C-acetyltransferase: DN92_05665.
  2-Phosphoglycolate <=> Glycolate. 2-Phosphoglycolate + H2O <=> Glycolate + Orthophosphate (R01334, EC 3.1.3.18). Catalysed by phosphoglycolate phosphatase: DN92_08050.
  Glycolate + Oxygen <=> Glyoxylate + Hydrogen peroxide (R00475, EC 1.1.3.15). Catalysed by glycolate dehydrogenase FAD-linked subunit: DN92_09175; glycolate dehydrogenase FAD-binding subunit: DN92_09180; glycolate dehydrogenase iron-sulfur subunit: DN92_09185.
  Glyoxylate + L-Glutamate <=> 2-Oxoglutarate + Glycine. Glycine + 2-Oxoglutarate <=> Glyoxylate + L-Glutamate (R00372, EC 2.6.1.44). Catalysed by alanine-glyoxylate transaminase / serine-glyoxylate transaminase / serine-pyruvate transaminase: DN92_02775.
  Glycine <=> L-Serine. 5,10-Methylenetetrahydrofolate + Glycine + H2O <=> Tetrahydrofolate + L-Serine (R00945, EC 2.1.2.1). Catalysed by glycine hydroxymethyltransferase: glyA (DN92_01425).
  L-Serine + Glyoxylate <=> Hydroxypyruvate + Glycine (R00588, EC 2.6.1.45). Catalysed by alanine-glyoxylate transaminase / serine-glyoxylate transaminase / serine-pyruvate transaminase: DN92_02775.
  Hydroxypyruvate <=> D-Glycerate. D-Glycerate + NAD+ <=> Hydroxypyruvate + NADH + H+ (R01388, EC 1.1.1.81). Catalysed by glyoxylate/hydroxypyruvate/2-ketogluconate reductase: DN92_08085.
  Hydroxypyruvate <=> D-Glycerate. D-Glycerate + NADP+ <=> Hydroxypyruvate + NADPH + H+ (R01392, EC 1.1.1.79, 1.1.1.81). Catalysed by glyoxylate/hydroxypyruvate/2-ketogluconate reductase: DN92_08085.
